Pathway: Glutathione metabolism - Brucella canis SVA13
KEGG pathway bcas00480
Organism: Brucella canis SVA13 (Prokaryotes > Bacteria > Alphaproteobacteria > Brucella)
Derived from the reference map by orthology, which does not show that the pathway is active here.
Class: Metabolism > Metabolism of other amino acids

Glutathione biosynthesis, glutamate => glutathione (module M00118, complete in this genome)
1. L-Glutamate => gamma-L-Glutamyl-L-cysteine. ATP + L-Glutamate + L-Cysteine <=> ADP + Orthophosphate + gamma-L-Glutamyl-L-cysteine (R00894, EC 6.3.2.2). Catalysed by glutamate---cysteine ligase: DA85_14105.
2. gamma-L-Glutamyl-L-cysteine => Glutathione. ATP + gamma-L-Glutamyl-L-cysteine + Glycine <=> ADP + Orthophosphate + Glutathione (R00497, EC 6.3.2.3). Catalysed by glutathione synthase: DA85_10255.

Further reactions
  5-Oxoproline => L-Glutamate. ATP + 5-Oxoproline + 2 H2O <=> ADP + Orthophosphate + L-Glutamate (R00251, EC 3.5.2.9). Catalysed by 5-oxoprolinase (ATP-hydrolysing): DA85_13730.
  NADPH + Glutathione disulfide => NADP+ + Glutathione. 2 Glutathione + NADP+ <=> Glutathione disulfide + NADPH + H+ (R00115, EC 1.8.1.7). Catalysed by glutathione reductase (NADPH): DA85_04825.
  Cys-Gly => Glycine + L-Cysteine. Cys-Gly + H2O <=> L-Cysteine + Glycine (R00899, EC 3.4.11.1, 3.4.11.2). Catalysed by leucyl aminopeptidase: DA85_03265, DA85_10485; aminopeptidase N: pepN (DA85_02930).
  RX + Glutathione => R-S-Glutathione. RX + Glutathione <=> Halide + R-S-Glutathione (R03522, EC 2.5.1.18). Catalysed by glutathione S-transferase: DA85_07155, DA85_03330, DA85_15285, DA85_15490, DA85_04530.
  R-S-Cysteinylglycine => S-Substituted L-cysteine + Glycine. R-S-Cysteinylglycine + H2O <=> S-Substituted L-cysteine + Glycine (R04951, EC 3.4.11.1, 3.4.11.2). Catalysed by leucyl aminopeptidase: DA85_03265, DA85_10485; aminopeptidase N: pepN.
  Glutathione <=> Cys-Gly + 5-Oxoproline (R11861, EC 4.3.2.7). Catalysed by glutathione-specific gamma-glutamylcyclotransferase: DA85_09560.
  Glutathione => Glutathione disulfide. 2 Glutathione + ROOH <=> Glutathione disulfide + H2O + ROH (R12578, EC 1.11.1.27). Catalysed by glutaredoxin/glutathione-dependent peroxiredoxin: DA85_02285.
  NADP+ => NADPH. Isocitrate + NADP+ <=> 2-Oxoglutarate + CO2 + NADPH + H+ (R00267, EC 1.1.1.42). Catalysed by isocitrate dehydrogenase: DA85_05735.
  NADP+ => NADPH. 6-Phospho-D-gluconate + NADP+ <=> D-Ribulose 5-phosphate + CO2 + NADPH + H+ (R01528, EC 1.1.1.44). Catalysed by 6-phosphogluconate dehydrogenase: DA85_11040.
  NADP+ => NADPH. beta-D-Glucose 6-phosphate + NADP+ <=> D-Glucono-1,5-lactone 6-phosphate + NADPH + H+ (R02736, EC 1.1.1.363, 1.1.1.49). Catalysed by glucose-6-phosphate 1-dehydrogenase: DA85_14185.
  L-Ornithine => Putrescine. L-Ornithine <=> Putrescine + CO2 (R00670, EC 4.1.1.17). Catalysed by ornithine decarboxylase: DA85_10995.

Modules complete in this genome
  Glutathione biosynthesis, glutamate => glutathione (M00118)
